D-Arginine and D-ornithine metabolism in Listeria monocytogenes serotype 1/2a (strain 10403S)
Subsystem of Path2Models BMID000000142411, a genome-scale metabolic model of Listeria monocytogenes serotype 1/2a (strain 10403S). It holds 3 reactions and 1 gene.
The model assigns no subsystems; reactions are grouped by the KEGG pathway of their KEGG reaction, so a group may be only a fragment of its pathway. Arrows are two-way because the pipeline did not curate directions.

- D-argininium(1+) + a 2-oxocarboxylate <=> 5-guanidino-2-oxopentanoate + a D-amino acid in the intracellular. D-Arginine:2-oxoglutarate aminotransferase (EC 2.6.1.21), encoded by LMRG_01347.
- D-ornithinium(1+) + a 2-oxocarboxylate <=> 5-amino-2-oxopentanoic acid zwitterion + a D-amino acid in the intracellular. D-Ornithine:2-oxoglutarate aminotransferase (EC 2.6.1.21), encoded by LMRG_01347.
- NH4(+) + 5-amino-2-oxopentanoic acid zwitterion + hydrogen peroxide <=> D-ornithinium(1+) + H2O + dioxygen in the intracellular. D-Ornithine:oxygen oxidoreductase (deaminating) (EC 1.4.3.3), encoded by LMRG_01347.